Lysine biosynthesis in Burkholderia gladioli
Subsystem of Burkholderia.gladioli_5_model (LanCong07/maize), a genome-scale metabolic model of Burkholderia gladioli. It holds 3 reactions.
The model file names no subsystems; reactions are grouped by the subsystem or pathway that their identifiers have in BiGG, VMH, KEGG or MetaCyc, so a group may be only a fragment of its pathway.

- Acetyl-CoA + 2-Oxoglutarate + H2O + 2 H+ <-> CoA + 2 Hydroxybutane 1 2 4 tricarboxylate C7H7O7 in the cytosol. AACT, no gene assigned.
- 2 Hydroxybutane 1 2 4 tricarboxylate C7H7O7 <-> Homoisocitrate C7H7O7 in the cytosol. HCITI, no gene assigned.
- Homoisocitrate C7H7O7 + NAD+ <-> 2 Oxoadipate + CO2 + 3 H+ + NADH in the cytosol. HICITD, no gene assigned.